Folate biosynthesis - Calothrix sp. NIES-3974
KEGG pathway cals00790
Organism: Calothrix sp. NIES-3974 (Prokaryotes > Bacteria > Cyanobacteriota > Calothrix)
Projected from a reference pathway through KEGG orthologs, so not all of it need apply to this organism.
Class: Metabolism > Metabolism of cofactors and vitamins

## PreQ1 biosynthesis, GTP => 7-Aminomethyl-7-deazaguanine (module M00988, complete in this genome)
(1) GTP => Formamidopyrimidine nucleoside triphosphate. GTP + H2O <=> Formamidopyrimidine nucleoside triphosphate (R00428, EC 3.5.4.16). Catalysed by GTP cyclohydrolase IA: folE (NIES3974_21870), NIES3974_39210.
(2) Formamidopyrimidine nucleoside triphosphate => 2,5-Diaminopyrimidine nucleoside triphosphate. Formamidopyrimidine nucleoside triphosphate + H2O <=> 2,5-Diaminopyrimidine nucleoside triphosphate + Formate (R05046, EC 3.5.4.16). Catalysed by GTP cyclohydrolase IA: folE, NIES3974_39210.
(3) 2,5-Diaminopyrimidine nucleoside triphosphate <=> 2,5-Diamino-6-(5'-triphosphoryl-3',4'-trihydroxy-2'-oxopentyl)-amino-4-oxopyrimidine (R05048, EC 3.5.4.16). Catalysed by GTP cyclohydrolase IA: folE, NIES3974_39210.
(4) 2,5-Diamino-6-(5'-triphosphoryl-3',4'-trihydroxy-2'-oxopentyl)-amino-4-oxopyrimidine => 7,8-Dihydroneopterin 3'-triphosphate. 7,8-Dihydroneopterin 3'-triphosphate + H2O <=> 2,5-Diamino-6-(5'-triphosphoryl-3',4'-trihydroxy-2'-oxopentyl)-amino-4-oxopyrimidine (R04639, EC 3.5.4.16). Catalysed by GTP cyclohydrolase IA: folE, NIES3974_39210.
(5) 7,8-Dihydroneopterin 3'-triphosphate => 6-Carboxy-5,6,7,8-tetrahydropterin. 7,8-Dihydroneopterin 3'-triphosphate + H2O <=> 6-Carboxy-5,6,7,8-tetrahydropterin + Acetaldehyde + Triphosphate (R09959, EC 4.1.2.50). Catalysed by 6-pyruvoyltetrahydropterin/6-carboxytetrahydropterin synthase: NIES3974_31780.
(6) 6-Carboxy-5,6,7,8-tetrahydropterin => 7-Carboxy-7-carbaguanine. 6-Carboxy-5,6,7,8-tetrahydropterin <=> 7-Carboxy-7-carbaguanine + Ammonia (R10002, EC 4.3.99.3). Catalysed by 7-carboxy-7-deazaguanine synthase: NIES3974_22400.
(7) 7-Carboxy-7-carbaguanine => 7-Cyano-7-carbaguanine. 2 ATP + Ammonia + 7-Carboxy-7-carbaguanine <=> 2 AMP + 2 Diphosphate + 7-Cyano-7-carbaguanine (R09978, EC 6.3.4.20). Catalysed by 7-cyano-7-deazaguanine synthase: NIES3974_23230.
(8) 7-Cyano-7-carbaguanine => 7-Aminomethyl-7-carbaguanine. 7-Aminomethyl-7-carbaguanine + 2 NADP+ <=> 7-Cyano-7-carbaguanine + 2 NADPH + 2 H+ (R07605, EC 1.7.1.13). Catalysed by 7-cyano-7-deazaguanine reductase: NIES3974_25460.

## Molybdenum cofactor biosynthesis, GTP => molybdenum cofactor (module M00880, complete in this genome)
(1) GTP => (8S)-3',8-Cyclo-7,8-dihydroguanosine 5'-triphosphate. GTP + S-Adenosyl-L-methionine + Reduced acceptor <=> (8S)-3',8-Cyclo-7,8-dihydroguanosine 5'-triphosphate + 5'-Deoxyadenosine + L-Methionine + Acceptor (R09394, EC 4.1.99.22). Catalysed by GTP 3',8-cyclase: NIES3974_07920.
(2) (8S)-3',8-Cyclo-7,8-dihydroguanosine 5'-triphosphate => Precursor Z. (8S)-3',8-Cyclo-7,8-dihydroguanosine 5'-triphosphate + H2O <=> Precursor Z + Diphosphate (R11372, EC 4.6.1.17). Catalysed by cyclic pyranopterin monophosphate synthase: NIES3974_48280.
(3) Precursor Z => Molybdopterin. Precursor Z + 2 Thiocarboxy-[sulfur-carrier protein] <=> Molybdopterin + 2 Sulfur-carrier protein (R09395, EC 2.8.1.12). Catalysed by molybdopterin synthase catalytic subunit: moaE (NIES3974_22800).
(4) Molybdopterin => Adenylated molybdopterin. ATP + Molybdopterin <=> Diphosphate + Adenylated molybdopterin (R09726, EC 2.7.7.75). Catalysed by molybdopterin adenylyltransferase: NIES3974_21760.
(5) Adenylated molybdopterin => Molybdoenzyme molybdenum cofactor. Adenylated molybdopterin + Molybdate <=> Molybdoenzyme molybdenum cofactor + AMP + H2O (R09735, EC 2.10.1.1). Catalysed by molybdopterin molybdotransferase: NIES3974_43510.

## Tetrahydrofolate biosynthesis, GTP => THF (module M00126, partly present)
(1) GTP => Formamidopyrimidine nucleoside triphosphate. Reaction R00428 (folE, NIES3974_39210), as in step 1 of module M00988.
(2) Formamidopyrimidine nucleoside triphosphate => 2,5-Diaminopyrimidine nucleoside triphosphate. Reaction R05046 (folE, NIES3974_39210), as in step 2 of module M00988.
(3) 2,5-Diaminopyrimidine nucleoside triphosphate => 2,5-Diamino-6-(5'-triphosphoryl-3',4'-trihydroxy-2'-oxopentyl)-amino-4-oxopyrimidine. Reaction R05048 (folE, NIES3974_39210), as in step 3 of module M00988.
(4) 2,5-Diamino-6-(5'-triphosphoryl-3',4'-trihydroxy-2'-oxopentyl)-amino-4-oxopyrimidine => 7,8-Dihydroneopterin 3'-triphosphate. Reaction R04639 (folE, NIES3974_39210), as in step 4 of module M00988.
(5) 7,8-Dihydroneopterin 3'-triphosphate => Dihydroneopterin phosphate. Reaction R04638. No gene is listed for this step.
(6) Dihydroneopterin phosphate => 7,8-Dihydroneopterin. Reaction R04621. No gene is listed for this step.
  Alternative to steps 5-6: 7,8-Dihydroneopterin 3'-triphosphate => 7,8-Dihydroneopterin. 7,8-Dihydroneopterin 3'-triphosphate + 3 H2O <=> 7,8-Dihydroneopterin + 3 Orthophosphate (R04620, EC 3.1.3.1). Catalysed by alkaline phosphatase: NIES3974_03190.
(7) 7,8-Dihydroneopterin => 6-(Hydroxymethyl)-7,8-dihydropterin. 7,8-Dihydroneopterin <=> Glycolaldehyde + 6-(Hydroxymethyl)-7,8-dihydropterin (R03504, EC 4.1.2.25). Catalysed by 7,8-dihydroneopterin aldolase/epimerase/oxygenase: NIES3974_46070.
(8) 6-(Hydroxymethyl)-7,8-dihydropterin => 6-Hydroxymethyl-7,8-dihydropterin diphosphate. ATP + 6-(Hydroxymethyl)-7,8-dihydropterin <=> AMP + 6-Hydroxymethyl-7,8-dihydropterin diphosphate (R03503, EC 2.7.6.3). Catalysed by 2-amino-4-hydroxy-6-hydroxymethyldihydropteridine diphosphokinase: NIES3974_26200.
(9) From the product of step 7: 6-(Hydroxymethyl)-7,8-dihydropterin => Dihydropteroate. 6-(Hydroxymethyl)-7,8-dihydropterin + 4-Aminobenzoate <=> Dihydropteroate + H2O (R03066, EC 2.5.1.15). Catalysed by dihydropteroate synthase: NIES3974_37160.
(10) From the product of step 8: 6-Hydroxymethyl-7,8-dihydropterin diphosphate => Dihydropteroate. 6-Hydroxymethyl-7,8-dihydropterin diphosphate + 4-Aminobenzoate <=> Diphosphate + Dihydropteroate (R03067, EC 2.5.1.15). Catalysed by dihydropteroate synthase: NIES3974_37160.
(11) Dihydropteroate => Dihydrofolate. ATP + Dihydropteroate + L-Glutamate <=> ADP + Orthophosphate + Dihydrofolate (R02237, EC 6.3.2.12, 6.3.2.17). Catalysed by dihydrofolate synthase / folylpolyglutamate synthase: NIES3974_03380.
(12) Dihydrofolate <=> Tetrahydrofolate. Reaction R00936 or R00939. No gene is listed for this step.

## Further reactions
  GTP => 2,5-Diamino-6-(5-phospho-D-ribosylamino)pyrimidin-4(3H)-one. GTP + 4 H2O <=> Formate + 2,5-Diamino-6-(5-phospho-D-ribosylamino)pyrimidin-4(3H)-one + 2 Orthophosphate (R00425, EC 3.5.4.25). Catalysed by 3,4-dihydroxy 2-butanone 4-phosphate synthase / GTP cyclohydrolase II: NIES3974_35610.
  7,8-Dihydroneopterin 3'-triphosphate => 6-Pyruvoyltetrahydropterin. 7,8-Dihydroneopterin 3'-triphosphate <=> 6-Pyruvoyltetrahydropterin + Triphosphate (R04286, EC 4.2.3.12). Catalysed by 6-pyruvoyltetrahydropterin/6-carboxytetrahydropterin synthase: NIES3974_31780.
  7,8-Dihydroneopterin => 7,8-Dihydroxanthopterin. 7,8-Dihydroneopterin + Oxygen <=> 7,8-Dihydroxanthopterin + Formate + Glycolaldehyde (R11037, EC 1.13.11.81). Catalysed by 7,8-dihydroneopterin aldolase/epimerase/oxygenase: NIES3974_46070.
  7,8-Dihydroneopterin <=> 7,8-Dihydromonapterin (R11073, EC 5.1.99.8). Catalysed by 7,8-dihydroneopterin aldolase/epimerase/oxygenase: NIES3974_46070.
  Tetrahydrofolate <=> THF-L-glutamate. ATP + Tetrahydrofolate + L-Glutamate <=> ADP + Orthophosphate + THF-L-glutamate (R00942, EC 6.3.2.17). Catalysed by dihydrofolate synthase / folylpolyglutamate synthase: NIES3974_03380.
  4a-Hydroxytetrahydrobiopterin => Dihydrobiopterin. 4a-Hydroxytetrahydrobiopterin <=> Dihydrobiopterin + H2O (R04734, EC 4.2.1.96). Catalysed by 4a-hydroxytetrahydrobiopterin dehydratase: NIES3974_47490.
  Molybdoenzyme molybdenum cofactor => Guanylyl molybdenum cofactor. Molybdoenzyme molybdenum cofactor + GTP <=> Guanylyl molybdenum cofactor + Diphosphate (R11581, EC 2.7.7.77). Catalysed by molybdenum cofactor guanylyltransferase: NIES3974_27250.
  Chorismate => 4-Amino-4-deoxychorismate. Chorismate + L-Glutamine <=> 4-Amino-4-deoxychorismate + L-Glutamate (R01716, EC 2.6.1.85). Catalysed by para-aminobenzoate synthetase component I: NIES3974_29170.
  4-Amino-4-deoxychorismate => 4-Aminobenzoate. 4-Amino-4-deoxychorismate <=> 4-Aminobenzoate + Pyruvate (R05553, EC 4.1.3.38). Catalysed by 4-amino-4-deoxychorismate lyase: NIES3974_00660.
  THF-polyglutamate <=> THF-polyglutamate. ATP + THF-polyglutamate(n) + L-Glutamate <=> ADP + Orthophosphate + THF-polyglutamate(n+1) (R04241, EC 6.3.2.17). Catalysed by dihydrofolate synthase / folylpolyglutamate synthase: NIES3974_03380.

## Modules complete in this genome
  Molybdenum cofactor biosynthesis, GTP => molybdenum cofactor (M00880)
  PreQ1 biosynthesis, GTP => 7-Aminomethyl-7-deazaguanine (M00988)
